One subsystem of Results_151012_ethanol_0.25_iMM904_NADcorrected_1127_FTHFLm_g_m_n_c (tlawrence3/Tasmanian-Devil), a genome-scale metabolic model of Saccharomyces cerevisiae S288C: 3 reactions and 3 genes.
The model file names no subsystems; reactions are grouped by the subsystem or pathway that their identifiers have in BiGG, VMH, KEGG or MetaCyc, so a group may be only a fragment of its pathway.

- 2_Oxoglutarate + L_Alanine <-> L_Glutamate + Pyruvate in the cytosol. L-alanine transaminase (EC 2.6.1.2), encoded by ALT2 [YDR111C].
- 2_Oxoglutarate + L_Aspartate <-> L_Glutamate + Oxaloacetate in the cytosol. Aspartate transaminase (EC 2.6.1.1), encoded by AAT2 [YLR027C].
- L_Aspartate + L_Citrulline <-> N omega L Arginino succinate in the cytosol. R_ARGSSr, encoded by ARG1 [YOL058W].

Genes: ALT2, ARG1, AAT2

Subsystem: Alanine and Aspartate Metabolism